A KEGG organism pathway
Organism: Arthrobacter sp. NyZ413 (Prokaryotes > Bacteria > Actinomycetota > Arthrobacter)
Genes are placed on KEGG's reference pathway by orthology. The organism may not use every step.

## Genes
- nth (ABCW42_17155): (GenBank) endonuclease III [K10773; EC 3.2.2.-, 4.2.99.18]
- ABCW42_04470: uracil-DNA glycosylase [K03648; EC 3.2.2.27]
- ABCW42_00645: A/G-specific adenine glycosylase [K03575; EC 3.2.2.31]
- ABCW42_07555: DNA-3-methyladenine glycosylase [K03652; EC 3.2.2.21]
- ABCW42_07865: DNA-formamidopyrimidine glycosylase family protein [K10563; EC 3.2.2.23, 4.2.99.18]
- ABCW42_12670: DNA-formamidopyrimidine glycosylase family protein [K10563; EC 3.2.2.23, 4.2.99.18]
- mutM (ABCW42_13100): (GenBank) bifunctional DNA-formamidopyrimidine glycosylase/DNA-(apurinic or apyrimidinic site) lyase [K10563; EC 3.2.2.23, 4.2.99.18]
- ABCW42_02300: DNA-formamidopyrimidine glycosylase family protein [K05522; EC 3.2.2.-, 4.2.99.18]
- ABCW42_12710: DNA-formamidopyrimidine glycosylase family protein [K05522; EC 3.2.2.-, 4.2.99.18]
- ABCW42_07550: AlkA N-terminal domain-containing protein [K13529; EC 3.2.2.21]
- ABCW42_00090: DNA-3-methyladenine glycosylase I [K01246; EC 3.2.2.20]
- ABCW42_01470: exodeoxyribonuclease III [K01142; EC 3.1.11.2]
- ABCW42_05830: exodeoxyribonuclease III [K01142; EC 3.1.11.2]
- polA (ABCW42_12050): (GenBank) DNA polymerase I [K02335; EC 2.7.7.7]
- ligA (ABCW42_06580): (GenBank) NAD-dependent DNA ligase LigA [K01972; EC 6.5.1.2]

This pathway is Base excision repair - Arthrobacter sp. NyZ413.
KEGG pathway artn03410
Class: Genetic Information Processing > Replication and repair

Base excision repair (BER) is the predominant DNA damage repair pathway for the processing of small base lesions, derived from oxidation and alkylation damages. BER is normally defined as DNA repair initiated by lesion-specific DNA glycosylases and completed by either of the two sub-pathways: short-patch BER where only one nucleotide is replaced and long-patch BER where 2-13 nucleotides are replaced. Each sub-pathway of BER relies on the formation of protein complexes that assemble at the site of the DNA lesion and facilitate repair in a coordinated fashion. This process of complex formation appears to provide an increase in specificity and efficiency to the BER pathway, thereby facilitating the maintenance of genome integrity by preventing the accumulation of highly toxic repair intermediates.
